Benzoxazinoid biosynthesis in Escherichia coli (strain ATCC 55124 / KO11)
Subsystem of Path2Models BMID000000141052, a genome-scale metabolic model of Escherichia coli (strain ATCC 55124 / KO11). It holds 1 reaction and 3 genes.
The model assigns no subsystems; reactions are grouped by the KEGG pathway of their KEGG reaction, so a group may be only a fragment of its pathway. Arrows are two-way because the pipeline did not curate directions.

1. (1S,2R)-1-C-(indol-3-yl)glycerol 3-phosphate D-glyceraldehyde-3-phosphate-lyase (MNXR5141_i), EC 4.1.2.8, 4.2.1.20
   indole + D-glyceraldehyde 3-phosphate <=> (1S,2R)-1-C-(indol-3-yl)glycerol 3-phosphate(2-)  (intracellular)
   Genes: EKO11_2591 or MetaCyc_GI1Q_2636_MONOMER or MetaCyc_GI1Q_2637_MONOMER